One subsystem of blankName (saracardoso/Metabolic_Models), a genome-scale metabolic model of Homo sapiens: 8 reactions and 7 genes.

1. MAR03027
   L-carnitine [cytosol] + malonyl-carnitin [peroxisome] -> L-carnitine [peroxisome] + malonyl-carnitin [cytosol]
   Evidence: PMID 14598172, 18406340, 6361812, 8132483, 1735445, 1988962, 2351134, 2355017, 7892212 Closed in the default model.

2. MAR03029
   L-carnitine [cytosol] + O-acetylcarnitine [peroxisome] <-> L-carnitine [peroxisome] + O-acetylcarnitine [cytosol]
   Genes: CRAT
   Evidence: PMID 14598172, 1735445, 18406340, 1988962, 2351134, 2355017, 6361812, 7892212, 8132483

3. MAR03030, EC 2.3.1.7
   CoA + O-acetylcarnitine <-> acetyl-CoA + L-carnitine  (peroxisome)
   Genes: CRAT
   Evidence: PMID 2351134, 12562770, 14598172, 2351134, 6361812, 8132483

4. MAR03033
   L-carnitine [cytosol] + L-octanoylcarnitine [peroxisome] <-> L-carnitine [peroxisome] + L-octanoylcarnitine [cytosol]
   Genes: SLC25A20 or SLC25A29
   Evidence: PMID 14598172, 18406340, 6361812, 8132483, 1735445, 1988962, 2351134, 2355017, 7892212

5. MAR03034, EC 2.3.1.137
   CoA + L-octanoylcarnitine <-> L-carnitine + octanoyl-CoA  (peroxisome)
   Genes: CROT
   Evidence: PMID 1735445, 1988962, 2355017, 6361812, 7892212

6. MAR03035
   L-carnitine [cytosol] + O-propanoylcarnitine [peroxisome] <-> L-carnitine [peroxisome] + O-propanoylcarnitine [cytosol]
   Genes: SLC25A20 or SLC25A29

7. MAR03037, EC 2.3.1.137
   CoA + O-propanoylcarnitine <-> L-carnitine + propanoyl-CoA  (peroxisome)
   Genes: CRAT
   Evidence: PMID 2351134, 12562770

8. MAR03028, EC 2.3.1.21
   CoA + malonyl-carnitin -> L-carnitine + malonyl-CoA  (peroxisome)
   Genes: CPT1A or CPT1C or CPT1B
   Evidence: PMID 1735445, 1988962, 2355017, 6361812, 7892212 Closed in the default model.

Subsystem: Carnitine shuttle (peroxisomal)